One subsystem of Path2Models BMID000000141410, a genome-scale metabolic model of Streptococcus mitis (strain B6): 3 reactions and 1 gene.
The model assigns no subsystems; reactions are grouped by the KEGG pathway of their KEGG reaction, so a group may be only a fragment of its pathway. Arrows are two-way because the pipeline did not curate directions.

1. R05657, EC 2.1.1.-
   1-phenanthrol + CH3-R <-> L-argininium(1+) + 1-methoxyphenanthrene  (intracellular)
   Genes: smi_0488

2. R09180, EC 2.1.1.-
   CH3-R + 1-Hydroxy-6-methoxypyrene <-> 1,6-Dimethoxypyrene + L-argininium(1+)  (intracellular)
   Genes: smi_0488

3. R09177, EC 2.1.1.-
   H(+) + S-adenosyl-L-homocysteine + 1-Methoxypyrene <-> S-adenosyl-L-methionine + 1-Hydroxypyrene  (intracellular)
   Genes: smi_0488

Subsystem: Polycyclic aromatic hydrocarbon degradation